EXC-STARCH-N27 in an organism or community that the file does not name
Subsystem of ecoli (jotech/gapseq), a genome-scale metabolic model of an organism or community that the file does not name. It holds 14 reactions and 14 genes.

1. ATP phosphohydrolase (protein-secreting) (rxn00062_c0), EC 7.6.2.2
   H2O + ATP -> Phosphate + H+ + ADP  (cytosol)
   Genes: NP_418190.1 or NP_414796.2 or NP_415376.4 or NP_415644.1 or NP_415958.1 or NP_417907.2 or NP_418459.1

2. ATP phosphohydrolase (disaccharide-importing) (rxn05608_c0), EC 7.5.2.1
   H2O [cytosol] + ATP [cytosol] + Amylotriose [extracellular space] -> Phosphate [cytosol] + H+ [cytosol] + ADP [cytosol] + Amylotriose [cytosol]
   Genes: NP_414796.2 or NP_415376.4 or NP_415644.1 or NP_415958.1 or NP_417907.2 or NP_418459.1

3. alpha-amylase (rxn09952_c0), EC 3.2.1.1
   Starch <-> Dextrin  (cytosol)
   Genes: NP_416437.1 or NP_418028.1 or NP_418660.1

4. alpha or beta glcosidase (acting on maltotridecaose) (rxn90034_c0), EC 3.2.1.1
   Maltotridecaose-e0 + 6 H2O -> D-Glucose + 6 Maltose  (extracellular space)
   Genes: NP_416437.1 or NP_418028.1 or NP_418660.1

5. Maltose-ABC transport (rxn05170_c0), EC 3.6.3.18, 3.6.3.19, 3.A.1.1.-
   H2O [cytosol] + ATP [cytosol] + Maltose [extracellular space] -> Phosphate [cytosol] + H+ [cytosol] + Maltose [cytosol] + ADP [cytosol]
   Genes: NP_414796.2 or NP_415350.2 or NP_415376.4 or NP_415644.1 or NP_415958.1 or NP_417907.2 or NP_418456.1 or NP_418457.1 or NP_418458.1 or NP_418459.1

6. alpha or beta glcosidase (acting on maltooctaose) (rxn90035_c0), EC 3.2.1.1
   3 H2O + Maltooctaose-e0 -> 4 Maltose  (extracellular space)
   Genes: NP_416437.1 or NP_418028.1 or NP_418660.1

7. alpha or beta glcosidase (acting on maltohexose) (rxn90036_c0), EC 3.2.1.1
   2 H2O + Maltohexaose-e0 -> 3 Maltose  (extracellular space)
   Genes: NP_416437.1 or NP_418028.1 or NP_418660.1

8. alpha or beta glcosidase (acting on maltoundecaose) (rxn90037_c0), EC 3.2.1.1
   5 H2O + Maltoundecaose-e0 -> D-Glucose + 5 Maltose  (extracellular space)
   Genes: NP_416437.1 or NP_418028.1 or NP_418660.1

9. gamma-amylase (exo, acting on n=27 starch) (rxn90038_c0), EC 3.2.1.3
   26 H2O + starch (n=27, 3xalpha1-6, 23xalpha1-4)-e0 -> 27 D-Glucose  (extracellular space)

10. gamma-amylase (exo, acting on maltotridecaose) (rxn90039_c0), EC 3.2.1.3
   Maltotridecaose-e0 + 12 H2O -> 13 D-Glucose  (extracellular space)

11. gamma-amylase (exo, acting on Maltoundecaose) (rxn90040_c0), EC 3.2.1.3
   10 H2O + Maltoundecaose-e0 -> 11 D-Glucose  (extracellular space)

12. gamma-amylase (exo, acting on Maltooctaose) (rxn90041_c0), EC 3.2.1.3
   7 H2O + Maltooctaose-e0 -> 8 D-Glucose  (extracellular space)

13. gamma-amylase (exo, acting on Maltohexaose) (rxn90042_c0), EC 3.2.1.3
   5 H2O + Maltohexaose-e0 -> 6 D-Glucose  (extracellular space)

14. gamma-amylase (exo, acting on n=19 starch) (rxn90045_c0), EC 3.2.1.3
   18 H2O + starch (n=19, 3xalpha1-6, 15xalpha1-4)-e0 -> 19 D-Glucose  (extracellular space)

Genes: NP_418190.1, NP_414796.2, NP_415376.4, NP_415644.1, NP_415958.1, NP_417907.2, NP_418459.1, NP_415350.2, NP_418456.1, NP_418457.1, NP_418458.1, NP_416437.1, NP_418028.1, NP_418660.1